Organism: Rattus norvegicus
Category: Metabolic
Propagated by homology from PW020175

Reactions among these elements:
1. Dihydroxyacetone phosphate + NADH => Glycerol 3-phosphate + NAD; catalysed by Glycerol-3-phosphate dehydrogenase [NAD(+)], cytoplasmic
2. Eicosanoyl-CoA + Glycerol 3-phosphate => Coenzyme A + LysoPA(20:0/0:0); catalysed by Glycerol-3-phosphate acyltransferase (Gpat2)
3. LysoPA(20:0/0:0) + Adrenoyl-CoA => Coenzyme A + PA(20:0/22:4(7Z,10Z,13Z,16Z)); catalysed by 1-Acyl-sn-glycerol-3-phosphate acyltransferase
4. PA(20:0/22:4(7Z,10Z,13Z,16Z)) + Water => DG(20:0/22:4(7Z,10Z,13Z,16Z)/0:0) + Phosphate; catalysed by Phosphatidate phosphatase
5. DG(20:0/22:4(7Z,10Z,13Z,16Z)/0:0) + Oleoyl-CoA => TG(20:0/22:4(7Z,10Z,13Z,16Z)/18:1(9Z)) + Coenzyme A; catalysed by Diacylglycerol O-acyltransferase

Proteins:
Glycerol-3-phosphate dehydrogenase [NAD(+)], cytoplasmic (Gpd1, Q5I0F4)

Metabolites:
Adrenoyl-CoA; Coenzyme A; DG(20:0/22:4(7Z,10Z,13Z,16Z)/0:0); Dihydroxyacetone phosphate; Eicosanoyl-CoA; Glycerol 3-phosphate; Hydrogen Ion; LysoPA(20:0/0:0); NAD; NADH; Oleoyl-CoA; PA(20:0/22:4(7Z,10Z,13Z,16Z)); Phosphate; TG(20:0/22:4(7Z,10Z,13Z,16Z)/18:1(9Z)); Water

Summary:
A triglyceride (TG, triacylglycerol, TAG, or triacylglyceride) is an ester derived from glycerol and three fatty acids. Triglycerides are the main constituents of body fat in humans and other animals, as well as vegetable fat. They are also present in the blood to enable the bidirectional transference of adipose fat and blood glucose from the liver, and are a major component of human skin oils. (Wikipedia) De novo biosynthesis of triglycerides is also known as the phosphatidic acid pathway, and it is mainly associated with the liver and adipose tissue. All membrane-localized enzymes are coloured dark green in the image. First, dihydroxyacetone phosphate (or glycerone phosphate) from glycolysis is used by the cytosolic enzyme glycerol-3-phosphate dehydrogenase [NAD(+)] to synthesize sn-glycerol 3-phosphate. Second, the mitochondrial outer membrane enzyme glycerol-3-phosphate acyltransferase esterifies an acyl-group to the sn-1 position of sn-glycerol 3-phosphate to form 1-acyl-sn-glycerol 3-phosphate (lysophosphatidic acid or LPA). The next three steps are localized to the endoplasmic reticulum membrane. The enzyme 1-acyl-sn-glycerol-3-phosphate acyltransferase converts LPA into phosphatidic acid (1,2-diacyl-sn-glycerol 3-phosphate) by esterifying an acyl-group to the sn-2 position of the glycerol backbone. Next, magnesium-dependent phosphatidate phosphatase catalyzes the conversion of phosphatidic acid into diacylglycerol. Last, the enzyme diacylglycerol O-acyltransferase synthesizes triacylglycerol from diacylglycerol and a fatty acyl-CoA.

Pathway: De Novo Triacylglycerol Biosynthesis TG(20:0/22:4(7Z,10Z,13Z,16Z)/18:1(9Z)) (PW170870)